AGORA2 Streptococcus agalactiae BSU442: Tetrahydrobiopterin metabolism
Organism: Streptococcus agalactiae BSU442
4 reactions and 4 genes.

1. GTP Cyclohydrolase I (GTPCI), EC 3.5.4.16
   GTP + H2O -> 7,8-dihydroneopterin 3-triphosphate(4-) + Formate + H+  (cytosol)
   Genes: 1154826.3.436_1.peg
   Rhea 17476; KEGG R00424; MetaNetX MNXR100453

2. Tetrahydrobiopterin-4A-Carbinolamine Dehydratase (THBPT4ACAMDASE)
   4a-hydroxytetrahydrobiopterin -> 6,7-dihydrobiopterin + H2O  (cytosol)
   Genes: WP_000403398.1
   MetaNetX MNXR104802

3. 6, 7-Dihydropteridine Reductase (DHPR), EC 1.5.1.34
   6,7-dihydrobiopterin + H+ + NADH -> NAD+ + 5,6,7,8-tetrahydrobiopterin  (cytosol)
   Genes: SAG0097_RS116910 or SAG0097_RS118480
   MetaNetX MNXR97436

4. NADPH:6, 7-Dihydropteridine Oxidoreductase Ec:1.5.1.34 (r0398)
   6,7-dihydrobiopterin + H+ + NADPH -> NADP+ + 5,6,7,8-tetrahydrobiopterin  (cytosol)
   Genes: SAG0097_RS118480 or SAG0097_RS116910
   MetaNetX MNXR105334